Cardiolipin Biosynthesis CL(16:1(9Z)/20:5(5Z,8Z,11Z,14Z,17Z)/22:5(7Z,10Z,13Z,16Z,19Z)/20:2(11Z,14Z)) (SMP0211325, PW213018)

Organism: Homo sapiens
Category: Metabolite Pathway / Metabolic

Description
Cardiolipin (CL) is an important component of the inner mitochondrial membrane where it constitutes about 20% of the total lipid composition. It is essential for the optimal function of numerous enzymes that are involved in mitochondrial energy metabolism (Wikipedia). Cardiolipin biosynthesis occurs mainly in the mitochondria, but there also exists an alternative synthesis route for CDP-diacylglycerol that takes place in the endoplasmic reticulum. This second route may supplement this pathway. All membrane-localized enzymes are coloured dark green in the image. First, dihydroxyacetone phosphate (or glycerone phosphate) from glycolysis is used by the cytosolic enzyme glycerol-3-phosphate dehydrogenase [NAD(+)] to synthesize sn-glycerol 3-phosphate. Second, the mitochondrial outer membrane enzyme glycerol-3-phosphate acyltransferase esterifies an acyl-group to the sn-1 position of sn-glycerol 3-phosphate to form 1-acyl-sn-glycerol 3-phosphate (lysophosphatidic acid or LPA). Third, the enzyme 1-acyl-sn-glycerol-3-phosphate acyltransferase converts LPA into phosphatidic acid (PA or 1,2-diacyl-sn-glycerol 3-phosphate) by esterifying an acyl-group to the sn-2 position of the glycerol backbone. PA is then transferred to the inner mitochondrial membrane to continue cardiolipin synthesis. Fourth, magnesium-dependent phosphatidate cytidylyltransferase catalyzes the conversion of PA into CDP-diacylglycerol. Fifth, CDP-diacylglycerol--glycerol-3-phosphate 3-phosphatidyltransferase synthesizes phosphatidylglycerophosphate (PGP). Sixth, phosphatidylglycerophosphatase and protein-tyrosine phosphatase dephosphorylates PGP to form phosphatidylglycerol (PG). Last, cardiolipin synthase catalyzes the synthesis of cardiolipin by transferring a phosphatidyl group from a second CDP-diacylglycerol to PG. It requires a divalent metal cation cofactor.

Reactions among these elements
1. Dihydroxyacetone phosphate + NADH => Glycerol 3-phosphate + NAD; catalysed by Glycerol-3-phosphate dehydrogenase [NAD(+)], cytoplasmic (GPD1)
2. CDP-DG(16:1(9Z)/20:5(5Z,8Z,11Z,14Z,17Z)) + Glycerol 3-phosphate => PGP(16:1(9Z)/20:5(5Z,8Z,11Z,14Z,17Z)) + Cytidine monophosphate; catalysed by CDP-diacylglycerol--glycerol-3-phosphate 3-phosphatidyltransferase, mitochondrial
3. LysoPA(16:1(9Z)/0:0) + Eicosapentaenoyl-CoA => Coenzyme A + PA(16:1(9Z)/20:5(5Z,8Z,11Z,14Z,17Z)); catalysed by 1-Acyl-sn-glycerol-3-phosphate acyltransferase epsilon

Proteins
Glycerol-3-phosphate dehydrogenase [NAD(+)], cytoplasmic (GPD1, P21695); 1-Acyl-sn-glycerol-3-phosphate acyltransferase epsilon (AGPAT5, Q9NUQ2); Phosphatidate cytidylyltransferase 2 (CDS2, O95674); CDP-diacylglycerol--glycerol-3-phosphate 3-phosphatidyltransferase, mitochondrial (PGS1, Q32NB8); Phosphatidylglycerophosphatase and protein-tyrosine phosphatase 1 (PTPMT1, Q8WUK0); Cardiolipin synthase (CRLS1, Q9UJA2); Glycerol-3-phosphate acyltransferase

Genes in the diagram
GPAM

Metabolites
CDP-DG(16:1(9Z)/20:5(5Z,8Z,11Z,14Z,17Z)); Coenzyme A; Cytidine monophosphate; Cytidine triphosphate; Dihydroxyacetone phosphate; Eicosapentaenoyl-CoA; Glycerol 3-phosphate; Hydrogen Ion; LysoPA(16:1(9Z)/0:0); NAD; NADH; PA(16:1(9Z)/20:5(5Z,8Z,11Z,14Z,17Z)); PG(16:0/16:0); PGP(16:1(9Z)/20:5(5Z,8Z,11Z,14Z,17Z)); Phosphate; Pyrophosphate; Water

References
PMID 16678169, PMID 21173190, PMID 22409430, PMID 16460752, PMID 24549054, PMID 7772607, PMID 14702039, PMID 17974005